Biosynthesis of secondary metabolites - Lawsonia intracellularis N343 (part 2 of 2)
KEGG pathway lir01110
Organism: Lawsonia intracellularis N343 (Prokaryotes > Bacteria > Thermodesulfobacteriota > Lawsonia)
Genes are placed on KEGG's reference pathway by orthology. The organism may not use every step.

## Further reactions
- Acyl-carrier protein + Malonyl-CoA <=> Malonyl-[acyl-carrier protein]. Malonyl-CoA + Acyl-carrier protein <=> CoA + Malonyl-[acyl-carrier protein] (R01626, EC 2.3.1.39). Catalysed by [acyl-carrier-protein] S-malonyltransferase: LAW_00232.
- Acetyl-CoA <=> Malonyl-CoA. ATP + Acetyl-CoA + HCO3- <=> ADP + Orthophosphate + Malonyl-CoA (R00742, EC 6.4.1.2). Catalysed by acetyl-CoA carboxylase carboxyl transferase subunit alpha: LAW_00503.
- Malonyl-CoA <=> Dodecanoyl-[acyl-carrier protein]. Malonyl-CoA + Acetyl-CoA <=> Dodecanoyl-[acyl-carrier protein] (R11671). Catalysed by 3-oxoacyl-[acyl-carrier protein] reductase: fabG (LAW_00162), LAW_00435; enoyl-[acyl-carrier protein] reductase I: fabI (LAW_00363); [acyl-carrier-protein] S-malonyltransferase: LAW_00232.
- Pyruvate <=> Phosphoenolpyruvate. ATP + Pyruvate + H2O <=> AMP + Phosphoenolpyruvate + Orthophosphate (R00199, EC 2.7.9.2). Catalysed by pyruvate, water dikinase: LAW_00024.
- Pyruvate <=> Phosphoenolpyruvate. ATP + Pyruvate <=> ADP + Phosphoenolpyruvate (R00200, EC 2.7.1.40). Catalysed by pyruvate kinase: pyk (LAW_01136).
- Pyruvate <=> Acetyl-CoA. 2 Reduced ferredoxin + Acetyl-CoA + CO2 + 2 H+ <=> 2 Oxidized ferredoxin + Pyruvate + CoA (R01196, EC 1.2.7.1, 1.2.7.11). Catalysed by 2-oxoglutarate/2-oxoacid ferredoxin oxidoreductase subunit alpha: vorB (LAW_00818); 2-oxoglutarate/2-oxoacid ferredoxin oxidoreductase subunit beta: LAW_00819; pyruvate-ferredoxin/flavodoxin oxidoreductase: porA (LAW_00287).
- Dimethylallyl diphosphate <=> tRNA containing 6-isopentenyladenosine. Dimethylallyl diphosphate + tRNA adenine <=> Diphosphate + tRNA containing 6-isopentenyladenosine (R01122, EC 2.5.1.75). Catalysed by tRNA dimethylallyltransferase: miaA (LAW_00290).
- Dimethylallyl diphosphate <=> 1-Hydroxy-2-methyl-2-butenyl 4-diphosphate. Dimethylallyl diphosphate + 2 Oxidized ferredoxin + H2O <=> 1-Hydroxy-2-methyl-2-butenyl 4-diphosphate + 2 Reduced ferredoxin + 2 H+ (R08210, EC 1.17.7.4). Catalysed by 4-hydroxy-3-methylbut-2-en-1-yl diphosphate reductase: lytB.
- 2-Oxoglutarate <=> Succinyl-CoA. 2 Reduced ferredoxin + Succinyl-CoA + CO2 + 2 H+ <=> 2 Oxidized ferredoxin + 2-Oxoglutarate + CoA (R01197, EC 1.2.7.11, 1.2.7.3). Catalysed by 2-oxoglutarate/2-oxoacid ferredoxin oxidoreductase subunit alpha: vorB; 2-oxoglutarate/2-oxoacid ferredoxin oxidoreductase subunit beta: LAW_00819; 2-oxoglutarate ferredoxin oxidoreductase subunit delta: LAW_00817; 2-oxoglutarate ferredoxin oxidoreductase subunit gamma: LAW_00820.
- L-Glutamate <=> 2-Oxoglutarate. 2 L-Glutamate + NADP+ <=> L-Glutamine + 2-Oxoglutarate + NADPH + H+ (R00114, EC 1.4.1.13). Catalysed by glutamate synthase (NADPH) small chain: LAW_00336.
- L-Glutamate <=> N-Acetyl-L-glutamate. Acetyl-CoA + L-Glutamate <=> CoA + N-Acetyl-L-glutamate (R00259, EC 2.3.1.1). Catalysed by glutamate N-acetyltransferase / amino-acid N-acetyltransferase: argJ (LAW_00740).
- N-Acetyl-L-glutamate <=> N-Acetyl-L-glutamate 5-phosphate. ATP + N-Acetyl-L-glutamate <=> ADP + N-Acetyl-L-glutamate 5-phosphate (R02649, EC 2.7.2.8). Catalysed by acetylglutamate kinase: argB (LAW_00345).
- 3-Phospho-D-glycerate <=> 3-Phospho-D-glyceroyl phosphate. ATP + 3-Phospho-D-glycerate <=> ADP + 3-Phospho-D-glyceroyl phosphate (R01512, EC 2.7.2.3). Catalysed by phosphoglycerate kinase: pgk (LAW_00478).
- 3-Phospho-D-glycerate <=> 3-Phosphonooxypyruvate. 3-Phospho-D-glycerate + NAD+ <=> 3-Phosphonooxypyruvate + NADH + H+ (R01513, EC 1.1.1.95). Catalysed by D-3-phosphoglycerate dehydrogenase / 2-oxoglutarate reductase: serA (LAW_00695).
- 2-Oxo-5-methylthiopentanoic acid <=> Homomethionine. 2-Oxo-5-methylthiopentanoic acid + L-Amino acid <=> Homomethionine + 2-Oxo acid (R08622, EC 2.6.1.-). Catalysed by branched-chain amino acid aminotransferase: ilvE, LAW_00983.
- 2-Phospho-D-glycerate <=> Phosphoenolpyruvate. 2-Phospho-D-glycerate <=> Phosphoenolpyruvate + H2O (R00658, EC 4.2.1.11). Catalysed by enolase 1/2/3: eno (LAW_00090).
- 2-Phospho-D-glycerate <=> 3-Phospho-D-glycerate (R01518, EC 5.4.2.12). Catalysed by 2,3-bisphosphoglycerate-independent phosphoglycerate mutase: gmpA (LAW_01052).
- Ammonia <=> L-Glutamine. L-Glutamine + H2O <=> L-Glutamate + Ammonia (R00256, EC 3.5.1.2, 6.3.5.5). Catalysed by carbamoyl-phosphate synthase large subunit: carB; carbamoyl-phosphate synthase small subunit: carA; phosphoribosylformylglycinamidine synthase subunit PurQ / glutaminase: LAW_00464.
- L-Proline <=> (S)-1-Pyrroline-5-carboxylate. L-Proline + NAD+ <=> (S)-1-Pyrroline-5-carboxylate + NADH + H+ (R01248, EC 1.5.1.2). Catalysed by pyrroline-5-carboxylate reductase: proC (LAW_01162).
- L-Proline <=> (S)-1-Pyrroline-5-carboxylate. L-Proline + NADP+ <=> (S)-1-Pyrroline-5-carboxylate + NADPH + H+ (R01251, EC 1.5.1.2). Catalysed by pyrroline-5-carboxylate reductase: proC.
- CDP-diacylglycerol <=> Phosphatidylserine. CDP-diacylglycerol + L-Serine <=> CMP + Phosphatidylserine (R01800, EC 2.7.8.8). Catalysed by CDP-diacylglycerol---serine O-phosphatidyltransferase: LAW_00803.
- Phosphatidylserine <=> Phosphatidylethanolamine. Phosphatidylserine <=> Phosphatidylethanolamine + CO2 (R02055, EC 4.1.1.65). Catalysed by phosphatidylserine decarboxylase: psd (LAW_00802).
- Phosphatidate <=> CDP-diacylglycerol. CTP + Phosphatidate <=> Diphosphate + CDP-diacylglycerol (R01799, EC 2.7.7.41). Catalysed by phosphatidate cytidylyltransferase: cdsA (LAW_00400).
- Phosphatidate <=> 1-Acyl-sn-glycerol 3-phosphate. Phosphatidate + CoA <=> 1-Acyl-sn-glycerol 3-phosphate + Acyl-CoA (R02241, EC 2.3.1.51). Catalysed by 1-acyl-sn-glycerol-3-phosphate acyltransferase: LAW_00012.
- 1,2-Diacyl-sn-glycerol <=> Phosphatidate. ATP + 1,2-Diacyl-sn-glycerol <=> ADP + Phosphatidate (R02240, EC 2.7.1.107). Catalysed by diacylglycerol kinase (ATP): LAW_00100.
- ADP <=> ATP. ATP + NDP <=> ADP + Nucleoside triphosphate (R00331, EC 2.7.4.6). Catalysed by nucleoside-diphosphate kinase: ndk (LAW_01163).
- N-Acetyl-L-glutamate 5-semialdehyde <=> N-Acetyl-L-glutamate 5-phosphate. N-Acetyl-L-glutamate 5-semialdehyde + Orthophosphate + NADP+ <=> N-Acetyl-L-glutamate 5-phosphate + NADPH + H+ (R03443, EC 1.2.1.38). Catalysed by N-acetyl-gamma-glutamyl-phosphate reductase: LAW_00098.
- sn-Glycerol 3-phosphate <=> Glycerone phosphate. sn-Glycerol 3-phosphate + NAD+ <=> Glycerone phosphate + NADH + H+ (R00842, EC 1.1.1.94). Catalysed by glycerol-3-phosphate dehydrogenase (NAD(P)+): gpsA (LAW_00858).
- sn-Glycerol 3-phosphate <=> Glycerone phosphate. sn-Glycerol 3-phosphate + NADP+ <=> Glycerone phosphate + NADPH + H+ (R00844, EC 1.1.1.94). Catalysed by glycerol-3-phosphate dehydrogenase (NAD(P)+): gpsA.
- sn-Glycerol 3-phosphate <=> Glycerone phosphate. sn-Glycerol 3-phosphate + FAD <=> Glycerone phosphate + FADH2 (R00848, EC 1.1.5.3). Catalysed by glycerol-3-phosphate dehydrogenase: glpA (LAW_01127); glycerol-3-phosphate dehydrogenase subunit B: glpB (LAW_01126); glycerol-3-phosphate dehydrogenase subunit C: glpC (LAW_01125).
- sn-Glycerol 3-phosphate <=> 1-Acyl-sn-glycerol 3-phosphate. Acyl phosphate + sn-Glycerol 3-phosphate <=> 1-Acyl-sn-glycerol 3-phosphate + Orthophosphate (R12241, EC 2.3.1.275). Catalysed by acyl phosphate:glycerol-3-phosphate acyltransferase: LAW_00201.
- D-Ribulose 5-phosphate <=> D-Xylulose 5-phosphate (R01529, EC 5.1.3.1). Catalysed by ribulose-phosphate 3-epimerase: rpe (LAW_00223).
- 2-Polyprenyl-6-methoxy-1,4-benzoquinone <=> 2-Polyprenyl-3-methyl-6-methoxy-1,4-benzoquinone. 2-Polyprenyl-6-methoxy-1,4-benzoquinone + S-Adenosyl-L-methionine <=> 2-Polyprenyl-3-methyl-6-methoxy-1,4-benzoquinone + S-Adenosyl-L-homocysteine (R08774). Catalysed by demethylmenaquinone methyltransferase / 2-methoxy-6-polyprenyl-1,4-benzoquinol methylase: LAW_00016.
- D-Fructose 6-phosphate <=> D-Fructose 1,6-bisphosphate. ATP + D-Fructose 6-phosphate <=> ADP + D-Fructose 1,6-bisphosphate (R00756, EC 2.7.1.11). Catalysed by 6-phosphofructokinase 1: LAW_00051.
- D-Fructose 1,6-bisphosphate <=> Glycerone phosphate + D-Glyceraldehyde 3-phosphate (R01068, EC 4.1.2.13). Catalysed by fructose-bisphosphate aldolase, class II: fba (LAW_00789).
- D-Glyceraldehyde 3-phosphate <=> Glycerone phosphate (R01015, EC 5.3.1.1). Catalysed by triosephosphate isomerase (TIM): tpiA (LAW_01174).
- D-Glyceraldehyde 3-phosphate <=> 3-Phospho-D-glyceroyl phosphate. D-Glyceraldehyde 3-phosphate + Orthophosphate + NAD+ <=> 3-Phospho-D-glyceroyl phosphate + NADH + H+ (R01061, EC 1.2.1.12). Catalysed by glyceraldehyde 3-phosphate dehydrogenase (phosphorylating): gapA (LAW_00790), LAW_01161.
- D-Glyceraldehyde 3-phosphate + D-Fructose 6-phosphate <=> D-Erythrose 4-phosphate + D-Xylulose 5-phosphate. D-Fructose 6-phosphate + D-Glyceraldehyde 3-phosphate <=> D-Erythrose 4-phosphate + D-Xylulose 5-phosphate (R01067, EC 2.2.1.1). Catalysed by transketolase: tkt (LAW_00224).
- D-Glyceraldehyde 3-phosphate + Sedoheptulose 7-phosphate <=> D-Xylulose 5-phosphate + D-Ribose 5-phosphate. Sedoheptulose 7-phosphate + D-Glyceraldehyde 3-phosphate <=> D-Ribose 5-phosphate + D-Xylulose 5-phosphate (R01641, EC 2.2.1.1). Catalysed by transketolase: tkt.
- D-Ribose 5-phosphate <=> 5-Phospho-alpha-D-ribose 1-diphosphate. ATP + D-Ribose 5-phosphate <=> AMP + 5-Phospho-alpha-D-ribose 1-diphosphate (R01049, EC 2.7.6.1). Catalysed by ribose-phosphate pyrophosphokinase: prsA (LAW_00762).
- D-Ribose 5-phosphate <=> D-Ribulose 5-phosphate (R01056, EC 5.3.1.6). Catalysed by ribose 5-phosphate isomerase B: rpiB (LAW_00628).
- D-Glyceraldehyde 3-phosphate + Sedoheptulose 7-phosphate <=> D-Erythrose 4-phosphate + D-Fructose 6-phosphate. Sedoheptulose 7-phosphate + D-Glyceraldehyde 3-phosphate <=> D-Erythrose 4-phosphate + D-Fructose 6-phosphate (R08575, EC 2.2.1.2). Catalysed by transaldolase: LAW_30017.
- D-Fructose 6-phosphate <=> D-Fructose 1,6-bisphosphate. D-Fructose 1,6-bisphosphate + H2O <=> D-Fructose 6-phosphate + Orthophosphate (R00762, EC 3.1.3.11). Catalysed by fructose-1,6-bisphosphatase II: glpX (LAW_00233); fructose-1,6-bisphosphatase I: fbp (LAW_00384).
- Indole <=> L-Tryptophan. L-Serine + Indole <=> L-Tryptophan + H2O (R00674, EC 4.2.1.20). Catalysed by tryptophan synthase alpha chain: trpA; tryptophan synthase beta chain: trpB.
- (S)-Malate <=> Fumarate. (S)-Malate <=> Fumarate + H2O (R01082, EC 4.2.1.2). Catalysed by fumarate hydratase subunit alpha: fumA (LAW_00303); fumarate hydratase subunit beta: fumB (LAW_00302).
- D-Glucose 1-phosphate <=> alpha-D-Glucose 6-phosphate (R00959, EC 5.4.2.2). Catalysed by phosphomannomutase / phosphoglucomutase: LAW_00698.
- alpha-D-Glucose 6-phosphate <=> beta-D-Glucose 6-phosphate (R02739, EC 5.3.1.9). Catalysed by glucose-6-phosphate isomerase: pgi (LAW_00908).
- alpha-D-Glucose 6-phosphate <=> beta-D-Fructose 6-phosphate (R02740, EC 5.3.1.9). Catalysed by glucose-6-phosphate isomerase: pgi.
- alpha-D-Glucose 6-phosphate <=> D-Fructose 6-phosphate (R13199, EC 5.3.1.9). Catalysed by glucose-6-phosphate isomerase: pgi.
- D-Glucose 1-phosphate <=> D-Glucose 6-phosphate (R08639, EC 5.4.2.2). Catalysed by phosphomannomutase / phosphoglucomutase: LAW_00698.
- D-Glucose 6-phosphate <=> D-Glucose. ATP + D-Glucose <=> ADP + D-Glucose 6-phosphate (R00299, EC 2.7.1.2). Catalysed by glucokinase: LAW_01117.
- D-Glucose 6-phosphate <=> D-Fructose 6-phosphate (R00771, EC 5.3.1.9). Catalysed by glucose-6-phosphate isomerase: pgi.
- Starch <=> D-Glucose 1-phosphate. Starch + Orthophosphate <=> Amylose + D-Glucose 1-phosphate (R02111, EC 2.4.1.1). Catalysed by glycogen phosphorylase/synthase: LAW_00344.
- Starch <=> Maltose + Dextrin. Starch <=> Dextrin + Maltose (R02112, EC 3.2.1.1). Catalysed by alpha-amylase: LAW_00343.
- Maltodextrin <=> Maltose. Maltodextrin + H2O <=> Maltose (R11262, EC 3.2.1.1). Catalysed by alpha-amylase: LAW_00343.
- Aminofructose 6-phosphate <=> Iminoerythrose 4-phosphate. Aminofructose 6-phosphate + D-Ribose 5-phosphate <=> Iminoerythrose 4-phosphate + Sedoheptulose 7-phosphate (R06590, EC 2.2.1.1). Catalysed by transketolase: tkt.
- AMP <=> ADP. ATP + AMP <=> 2 ADP (R00127, EC 2.7.4.3). Catalysed by adenylate kinase: LAW_00328.
- IMP <=> 1-(5'-Phosphoribosyl)-5-formamido-4-imidazolecarboxamide. IMP + H2O <=> 1-(5'-Phosphoribosyl)-5-formamido-4-imidazolecarboxamide (R01127, EC 3.5.4.10). Catalysed by phosphoribosylaminoimidazolecarboxamide formyltransferase / IMP cyclohydrolase: LAW_00203.
- IMP <=> Xanthosine 5'-phosphate. IMP + NAD+ + H2O <=> Xanthosine 5'-phosphate + NADH + H+ (R01130, EC 1.1.1.205). Catalysed by IMP dehydrogenase: guaB (LAW_00610).
- Xanthosine 5'-phosphate <=> Xanthosine. Xanthosine 5'-phosphate + H2O <=> Xanthosine + Orthophosphate (R02719, EC 3.1.3.5). Catalysed by 5'/3'-nucleotidase: surE (LAW_00788); 5'-nucleotidase / UDP-sugar diphosphatase: LAW_01208.
- L-Asparagine <=> L-Aspartate. ATP + L-Aspartate + L-Glutamine + H2O <=> AMP + Diphosphate + L-Asparagine + L-Glutamate (R00578, EC 6.3.5.4). Catalysed by asparagine synthase (glutamine-hydrolysing): asnB (LAW_20008).
- 5-Phosphoribosylamine <=> 5-Phospho-alpha-D-ribose 1-diphosphate. 5-Phosphoribosylamine + Diphosphate + L-Glutamate <=> L-Glutamine + 5-Phospho-alpha-D-ribose 1-diphosphate + H2O (R01072, EC 2.4.2.14). Catalysed by amidophosphoribosyltransferase: purF (LAW_00970).
- L-Leucine <=> 4-Methyl-2-oxopentanoate. L-Leucine + 2-Oxoglutarate <=> 4-Methyl-2-oxopentanoate + L-Glutamate (R01090, EC 2.6.1.42). Catalysed by branched-chain amino acid aminotransferase: ilvE, LAW_00983.
- beta-D-Glucose <=> beta-D-Glucose 6-phosphate. ATP + beta-D-Glucose <=> ADP + beta-D-Glucose 6-phosphate (R01600, EC 2.7.1.2). Catalysed by glucokinase: LAW_01117.
- Apo-[acyl-carrier protein] <=> Acyl-carrier protein. CoA + Apo-[acyl-carrier protein] <=> Adenosine 3',5'-bisphosphate + Acyl-carrier protein (R01625, EC 2.7.8.7). Catalysed by holo-[acyl-carrier protein] synthase: acpS (LAW_00757).
- alpha-D-Glucose <=> alpha-D-Glucose 6-phosphate. ATP + alpha-D-Glucose <=> ADP + alpha-D-Glucose 6-phosphate (R01786, EC 2.7.1.2). Catalysed by glucokinase: LAW_01117.
- N-Acetylornithine <=> N-Acetyl-L-glutamate 5-semialdehyde. N-Acetylornithine + 2-Oxoglutarate <=> N-Acetyl-L-glutamate 5-semialdehyde + L-Glutamate (R02283, EC 2.6.1.11). Catalysed by acetylornithine/N-succinyldiaminopimelate aminotransferase: LAW_00086.
- 5-Phosphoribosylamine <=> 5'-Phosphoribosylglycinamide. ATP + 5-Phosphoribosylamine + Glycine <=> ADP + Orthophosphate + 5'-Phosphoribosylglycinamide (R04144, EC 6.3.4.13). Catalysed by phosphoribosylamine---glycine ligase: purD (LAW_00951).
- 5'-Phosphoribosylglycinamide <=> 5'-Phosphoribosyl-N-formylglycinamide. 10-Formyltetrahydrofolate + 5'-Phosphoribosylglycinamide <=> Tetrahydrofolate + 5'-Phosphoribosyl-N-formylglycinamide (R04325, EC 2.1.2.2). Catalysed by phosphoribosylglycinamide formyltransferase 1: purN (LAW_00117).
- 5'-Phosphoribosyl-N-formylglycinamide <=> 2-(Formamido)-N1-(5'-phosphoribosyl)acetamidine. ATP + 5'-Phosphoribosyl-N-formylglycinamide + L-Glutamine + H2O <=> ADP + Orthophosphate + 2-(Formamido)-N1-(5'-phosphoribosyl)acetamidine + L-Glutamate (R04463, EC 6.3.5.3). Catalysed by phosphoribosylformylglycinamidine synthase subunit PurQ / glutaminase: LAW_00464; phosphoribosylformylglycinamidine synthase subunit PurSL: purL (LAW_00531).
- 2-(Formamido)-N1-(5'-phosphoribosyl)acetamidine <=> Aminoimidazole ribotide. ATP + 2-(Formamido)-N1-(5'-phosphoribosyl)acetamidine <=> ADP + Orthophosphate + Aminoimidazole ribotide (R04208, EC 6.3.3.1). Catalysed by phosphoribosylformylglycinamidine cyclo-ligase: LAW_00305.
- 5-Carboxyamino-1-(5-phospho-D-ribosyl)imidazole <=> 1-(5-Phospho-D-ribosyl)-5-amino-4-imidazolecarboxylate (R07405, EC 5.4.99.18). Catalysed by 5-(carboxyamino)imidazole ribonucleotide mutase: purE (LAW_00952).
- 1-(5-Phospho-D-ribosyl)-5-amino-4-imidazolecarboxylate <=> 1-(5'-Phosphoribosyl)-5-amino-4-(N-succinocarboxamide)-imidazole. ATP + 1-(5-Phospho-D-ribosyl)-5-amino-4-imidazolecarboxylate + L-Aspartate <=> ADP + Orthophosphate + 1-(5'-Phosphoribosyl)-5-amino-4-(N-succinocarboxamide)-imidazole (R04591, EC 6.3.2.6). Catalysed by phosphoribosylaminoimidazole-succinocarboxamide synthase: purC (LAW_00362).
- 1-(5'-Phosphoribosyl)-5-amino-4-(N-succinocarboxamide)-imidazole <=> 1-(5'-Phosphoribosyl)-5-amino-4-imidazolecarboxamide. 1-(5'-Phosphoribosyl)-5-amino-4-(N-succinocarboxamide)-imidazole <=> Fumarate + 1-(5'-Phosphoribosyl)-5-amino-4-imidazolecarboxamide (R04559, EC 4.3.2.2). Catalysed by adenylosuccinate lyase: purB (LAW_01033).
- 1-(5'-Phosphoribosyl)-5-amino-4-imidazolecarboxamide <=> 1-(5'-Phosphoribosyl)-5-formamido-4-imidazolecarboxamide. 10-Formyltetrahydrofolate + 1-(5'-Phosphoribosyl)-5-amino-4-imidazolecarboxamide <=> Tetrahydrofolate + 1-(5'-Phosphoribosyl)-5-formamido-4-imidazolecarboxamide (R04560, EC 2.1.2.3). Catalysed by phosphoribosylaminoimidazolecarboxamide formyltransferase / IMP cyclohydrolase: LAW_00203.
- 2-Octaprenyl-6-methoxy-1,4-benzoquinone <=> 2-Octaprenyl-3-methyl-6-methoxy-1,4-benzoquinone. 2-Octaprenyl-6-methoxy-1,4-benzoquinone + S-Adenosyl-L-methionine <=> 2-Octaprenyl-3-methyl-6-methoxy-1,4-benzoquinone + S-Adenosyl-L-homocysteine (R04990). Catalysed by demethylmenaquinone methyltransferase / 2-methoxy-6-polyprenyl-1,4-benzoquinol methylase: LAW_00016.
- UDP-glucose <=> D-Glucose 1-phosphate. UTP + D-Glucose 1-phosphate <=> Diphosphate + UDP-glucose (R00289, EC 2.7.7.9). Catalysed by UTP--glucose-1-phosphate uridylyltransferase: LAW_00196.
- UDP-glucose <=> Amylose. UDP-glucose + Amylose <=> UDP + Amylose (R00292, EC 2.4.1.11). Catalysed by glycogen phosphorylase/synthase: LAW_00344.

## Other genes on the map
- plsX (LAW_00164): fatty acid/phospholipid synthesis protein PlsX [K03621; EC 2.3.1.274]

## Modules complete in this genome
- Lysine biosynthesis, DAP aminotransferase pathway, aspartate => lysine (M00527)
- C10-C20 isoprenoid biosynthesis, bacteria (M00364)
- C5 isoprenoid biosynthesis, non-mevalonate pathway (M00096)
- Heme biosynthesis, archaea, siroheme => heme (M00847)
- dTDP-L-Rha biosynthesis, Glc-1P => dTDP-L-Rha (M00793)

## Related pathways
- Glycolysis / Gluconeogenesis; Citrate cycle (TCA cycle); Pentose phosphate pathway; Ascorbate and aldarate metabolism; Ubiquinone and other terpenoid-quinone biosynthesis; Arginine biosynthesis; Purine metabolism; Alanine, aspartate and glutamate metabolism; Glycine, serine and threonine metabolism; Monobactam biosynthesis; Cysteine and methionine metabolism; Valine, leucine and isoleucine degradation; Valine, leucine and isoleucine biosynthesis; Lysine biosynthesis; Tryptophan metabolism; Phenylalanine, tyrosine and tryptophan biosynthesis; Starch and sucrose metabolism; Streptomycin biosynthesis; Polyketide sugar unit biosynthesis; Acarbose and validamycin biosynthesis; Glycerophospholipid metabolism; Glyoxylate and dicarboxylate metabolism; Butanoate metabolism; Riboflavin metabolism; Pantothenate and CoA biosynthesis; Porphyrin metabolism; Terpenoid backbone biosynthesis
